Biosynthesis of amino acids - Erysipelothrix enhydrae
KEGG pathway eeh01230
Organism: Erysipelothrix enhydrae (Prokaryotes > Bacteria > other Bacillota > Erysipelothrix)
Projected from a reference pathway through KEGG orthologs, so not all of it need apply to this organism.
Only part of this genome's gene assignments is listed here.
Class: Pathway map

This map presents a modular architecture of the biosynthesis pathways of twenty amino acids, which may be viewed as consisting of the core part and its extensions. The core part is the KEGG module for conversion of three-carbon compounds from glyceraldehyde-3P to pyruvate, together with the pathways around serine and glycine. This KEGG module is the most conserved one in the KEGG MODULE database and is found in almost all the completely sequenced genomes. The extensions are the pathways containing the reaction modules RM001, RM033, RM032, and RM002 for biosynthesis of branched-chain amino acids (left) and basic amino acids (bottom), and the pathways for biosynthesis of histidine and aromatic amino acids (top right). It is interesting to note that the so-called essential amino acids that cannot be synthesized in human and other organisms generally appear in these extensions. Furthermore, the bottom extension of basic amino acids appears to be most divergent containing multiple pathways for lysine biosynthesis and multiple gene sets for arginine biosynthesis.

Glycolysis, core module involving three-carbon compounds (module M00002, complete in this genome):
(1) Glycerone phosphate <=> D-Glyceraldehyde 3-phosphate. D-Glyceraldehyde 3-phosphate <=> Glycerone phosphate (R01015, EC 5.3.1.1). Catalysed by triosephosphate isomerase (TIM): tpiA (LLS04_01460).
(2) D-Glyceraldehyde 3-phosphate <=> 3-Phospho-D-glyceroyl phosphate. D-Glyceraldehyde 3-phosphate + Orthophosphate + NAD+ <=> 3-Phospho-D-glyceroyl phosphate + NADH + H+ (R01061, EC 1.2.1.12). Catalysed by glyceraldehyde 3-phosphate dehydrogenase (phosphorylating): gap (LLS04_02430).
(3) 3-Phospho-D-glyceroyl phosphate <=> 3-Phospho-D-glycerate. Reaction R01512.
(4) 3-Phospho-D-glycerate <=> 2-Phospho-D-glycerate. 2-Phospho-D-glycerate <=> 3-Phospho-D-glycerate (R01518, EC 5.4.2.11). Catalysed by 2,3-bisphosphoglycerate-dependent phosphoglycerate mutase: gpmA (LLS04_05660).
(5) 2-Phospho-D-glycerate <=> Phosphoenolpyruvate. 2-Phospho-D-glycerate <=> Phosphoenolpyruvate + H2O (R00658, EC 4.2.1.11). Catalysed by enolase 1/2/3: eno (LLS04_01455).
(6) Phosphoenolpyruvate => Pyruvate. ATP + Pyruvate <=> ADP + Phosphoenolpyruvate (R00200, EC 2.7.1.40). Catalysed by pyruvate kinase: pyk (LLS04_08275).

Cysteine biosynthesis, serine => cysteine (module M00021, complete in this genome):
(1) L-Serine => O-Acetyl-L-serine. L-Serine + Acetyl-CoA <=> O-Acetyl-L-serine + CoA (R00586, EC 2.3.1.30). Catalysed by serine O-acetyltransferase: cysE (LLS04_05485).
(2) O-Acetyl-L-serine + Hydrogen sulfide => L-Cysteine. O-Acetyl-L-serine + Hydrogen sulfide <=> L-Cysteine + Acetate (R00897, EC 2.5.1.47). Catalysed by cysteine synthase: cysK (LLS04_05715).

Proline biosynthesis, glutamate => proline (module M00015, complete in this genome):
(1) L-Glutamate => L-Glutamyl 5-phosphate. ATP + L-Glutamate <=> ADP + L-Glutamyl 5-phosphate (R00239, EC 2.7.2.11). Catalysed by glutamate 5-kinase: proB (LLS04_03545).
(2) L-Glutamyl 5-phosphate => L-Glutamate 5-semialdehyde. Reaction R03313.
(3) L-Glutamate 5-semialdehyde => (S)-1-Pyrroline-5-carboxylate. L-Glutamate 5-semialdehyde <=> (S)-1-Pyrroline-5-carboxylate + H2O (R03314). Non-enzymatic.
(4) (S)-1-Pyrroline-5-carboxylate => L-Proline. L-Proline + NADP+ <=> (S)-1-Pyrroline-5-carboxylate + NADPH + H+ (R01251, EC 1.5.1.2). Catalysed by pyrroline-5-carboxylate reductase: proC (LLS04_03560).

Pentose phosphate pathway, non-oxidative phase, fructose-6P => ribose-5P (module M00007, partly present):
(1) D-Fructose 6-phosphate + D-Glyceraldehyde 3-phosphate <=> D-Erythrose 4-phosphate + D-Xylulose 5-phosphate (R01067, EC 2.2.1.1). Catalysed by transketolase: tkt (LLS04_02645).
(2) D-Erythrose 4-phosphate + D-Fructose 6-phosphate <=> Sedoheptulose 7-phosphate + D-Glyceraldehyde 3-phosphate. Reaction R08575.
(3) Sedoheptulose 7-phosphate + D-Glyceraldehyde 3-phosphate <=> D-Ribose 5-phosphate + D-Xylulose 5-phosphate (R01641, EC 2.2.1.1). Catalysed by transketolase: tkt.
(4) D-Xylulose 5-phosphate <=> D-Ribulose 5-phosphate. D-Ribulose 5-phosphate <=> D-Xylulose 5-phosphate (R01529, EC 5.1.3.1). Catalysed by ribulose-phosphate 3-epimerase: rpe (LLS04_08360).
(5) D-Ribulose 5-phosphate <=> D-Ribose 5-phosphate. D-Ribose 5-phosphate <=> D-Ribulose 5-phosphate (R01056, EC 5.3.1.6). Catalysed by ribose 5-phosphate isomerase B: rpiB (LLS04_02800).

Formaldehyde assimilation, ribulose monophosphate pathway (module M00345, partly present):
(1) D-Ribulose 5-phosphate + Formaldehyde <=> D-arabino-Hex-3-ulose 6-phosphate. Reaction R05338.
(2) D-arabino-Hex-3-ulose 6-phosphate <=> D-Fructose 6-phosphate. Reaction R05339.
(3) D-Fructose 6-phosphate <=> D-Fructose 1,6-bisphosphate. ATP + D-Fructose 6-phosphate <=> ADP + D-Fructose 1,6-bisphosphate (R00756, EC 2.7.1.11). Catalysed by 6-phosphofructokinase 1: pfkA (LLS04_08280); ATP-dependent phosphofructokinase / diphosphate-dependent phosphofructokinase: LLS04_00005.
(4) D-Fructose 1,6-bisphosphate <=> D-Glyceraldehyde 3-phosphate. D-Fructose 1,6-bisphosphate <=> Glycerone phosphate + D-Glyceraldehyde 3-phosphate (R01068, EC 4.1.2.13). Catalysed by fructose-bisphosphate aldolase, class II: fba (LLS04_02910).

Further reactions:
* N-Acetyl-L-2-amino-6-oxopimelate => N6-Acetyl-LL-2,6-diaminoheptanedioate. N6-Acetyl-LL-2,6-diaminoheptanedioate + 2-Oxoglutarate <=> N-Acetyl-L-2-amino-6-oxopimelate + L-Glutamate (R04467, EC 2.6.1.-). Catalysed by aminotransferase: LLS04_06325.
* L-Cystathionine => L-Homocysteine. L-Cystathionine + H2O <=> L-Homocysteine + Ammonia + Pyruvate (R01286, EC 4.4.1.13). Catalysed by cysteine-S-conjugate beta-lyase: LLS04_01045.
* L-Methionine => S-Adenosyl-L-methionine. Orthophosphate + Diphosphate + S-Adenosyl-L-methionine <=> ATP + L-Methionine + H2O (R00177, EC 2.5.1.6). Catalysed by S-adenosylmethionine synthetase: metK (LLS04_06120).
* S-Adenosyl-L-homocysteine => S-Ribosyl-L-homocysteine. S-Adenosyl-L-homocysteine + H2O <=> S-Ribosyl-L-homocysteine + Adenine (R00194, EC 3.2.2.9). Catalysed by adenosylhomocysteine nucleosidase: LLS04_07875.
* Carbamoyl phosphate + L-Ornithine => L-Citrulline. Carbamoyl phosphate + L-Ornithine <=> Orthophosphate + L-Citrulline (R01398, EC 2.1.3.3). Catalysed by ornithine carbamoyltransferase: argF (LLS04_07210).
* L-Aspartate => L-Asparagine. ATP + L-Aspartate + Ammonia <=> AMP + Diphosphate + L-Asparagine (R00483, EC 6.3.1.1). Catalysed by aspartate--ammonia ligase: asnA (LLS04_01555).
* Glycine <=> L-Serine. 5,10-Methylenetetrahydrofolate + Glycine + H2O <=> Tetrahydrofolate + L-Serine (R00945, EC 2.1.2.1). Catalysed by glycine hydroxymethyltransferase: glyA (LLS04_02795).
* L-Serine => Pyruvate. L-Serine <=> Pyruvate + Ammonia (R00220, EC 4.3.1.17). Catalysed by L-serine dehydratase: sdaAA (LLS04_01395), sdaAB (LLS04_01400).
* (S)-1-Pyrroline-5-carboxylate => L-Proline. L-Proline + NAD+ <=> (S)-1-Pyrroline-5-carboxylate + NADH + H+ (R01248, EC 1.5.1.2). Catalysed by pyrroline-5-carboxylate reductase: proC.
* O-Phospho-L-serine => L-Cysteine. O-Phospho-L-serine + Hydrogen sulfide <=> L-Cysteine + Orthophosphate (R07274, EC 2.5.1.47). Catalysed by cysteine synthase: cysK.

Modules complete in this genome:
* Cysteine biosynthesis, serine => cysteine (M00021)
* Glycolysis, core module involving three-carbon compounds (M00002)
* Proline biosynthesis, glutamate => proline (M00015)
